A KEGG organism pathway
Organism: Mycoplasmoides genitalium M6320 (Prokaryotes > Bacteria > Mycoplasmatota > Mycoplasmoides)
The steps and any description are KEGG's general ones. This genome's genes are matched to them by orthology.

Reaction sequence 1:
Step 1: Acetyl-CoA <=> Acetyl phosphate. Acetyl-CoA + Orthophosphate <=> CoA + Acetyl phosphate (R00230, EC 2.3.1.8). Catalysed by phosphate acetyltransferase: eutD (CM1_01815).
Step 2: Acetyl phosphate <=> Acetate. ATP + Acetate <=> ADP + Acetyl phosphate (R00315, EC 2.7.2.1). Catalysed by acetate kinase: CM1_02170.

Further reactions:
  Pyruvate + Thiamin diphosphate => 2-(alpha-Hydroxyethyl)thiamine diphosphate. Pyruvate + Thiamin diphosphate <=> 2-(alpha-Hydroxyethyl)thiamine diphosphate + CO2 (R00014, EC 1.2.4.1). Catalysed by pyruvate dehydrogenase E1 component subunit alpha: CM1_01655; pyruvate dehydrogenase E1 component subunit beta: CM1_01650.
  2-(alpha-Hydroxyethyl)thiamine diphosphate + Enzyme N6-(lipoyl)lysine <=> [Dihydrolipoyllysine-residue acetyltransferase] S-acetyldihydrolipoyllysine + Thiamin diphosphate (R03270, EC 1.2.4.1). Catalysed by pyruvate dehydrogenase E1 component subunit alpha: CM1_01655; pyruvate dehydrogenase E1 component subunit beta: CM1_01650.
  [Dihydrolipoyllysine-residue acetyltransferase] S-acetyldihydrolipoyllysine <=> Acetyl-CoA + Enzyme N6-(dihydrolipoyl)lysine. Acetyl-CoA + Enzyme N6-(dihydrolipoyl)lysine <=> CoA + [Dihydrolipoyllysine-residue acetyltransferase] S-acetyldihydrolipoyllysine (R02569, EC 2.3.1.12). Catalysed by pyruvate dehydrogenase E2 component (dihydrolipoyllysine-residue acetyltransferase): CM1_01645.
  Phosphoenolpyruvate => Pyruvate. ATP + Pyruvate <=> ADP + Phosphoenolpyruvate (R00200, EC 2.7.1.40). Catalysed by pyruvate kinase: CM1_01285.
  Phosphoenolpyruvate => Pyruvate. Nucleoside triphosphate + Pyruvate <=> NDP + Phosphoenolpyruvate (R02320, EC 2.7.1.40). Catalysed by pyruvate kinase: CM1_01285.
  (S)-Lactate <=> Pyruvate. (S)-Lactate + NAD+ <=> Pyruvate + NADH + H+ (R00703, EC 1.1.1.27). Catalysed by L-lactate dehydrogenase: CM1_02750.

The pathway described above: Pyruvate metabolism - Mycoplasmoides genitalium M6320
KEGG pathway mgx00620
Class: Metabolism > Carbohydrate metabolism

Modules complete in this genome:
  Phosphate acetyltransferase-acetate kinase pathway, acetyl-CoA => acetate (M00579)
